AGORA2 Acinetobacter baumannii Naval 18: Ubiquinone and other terpenoid-quinone biosynthesis
Organism: Acinetobacter baumannii Naval 18
20 reactions and 9 genes.

reaction | equation | compartment | EC | gene rule | PMID
S-adenosylmethione:2-demthylmenaquinone methyltransferase (menaquinone 8) | 2-Demethylmenaquinone 8 + S-Adenosyl-L-methionine <-> S-Adenosyl-L-homocysteine + proton + Menaquinone 8 | cytosol | - | 903897.3.640.peg | -
3-demethylubiquinone-9 3-o-methyltransferase | S-Adenosyl-L-methionine + 2-Octaprenyl-3-methyl-5-hydroxy-6-methoxy-1,4-benzoquinone <-> S-Adenosyl-L-homocysteine + Ubiquinone-8 | cytosol | 2.1.1.64 | 903897.3.3048_11.peg or 903897.3.3048_11.peg | -
Chorismate pyruvate lyase | chorismate -> 4-hydroxybenzoate + Pyruvate | cytosol | 4.1.3.40 | 903897.3.2050_1.peg | -
Hydroxybenzoate octaprenyltransferase | 4-hydroxybenzoate + all-trans-Octaprenyl diphosphate -> 3-Octaprenyl-4-hydroxybenzoate + Diphosphate | cytosol | 2.5.1.39 | 903897.3.2051_4.peg | -
Octaprenyl-hydroxybenzoate decarboxylase | 3-Octaprenyl-4-hydroxybenzoate + proton -> 2-Octaprenylphenol + Carbon dioxide | cytosol | 4.1.1.- | 903897.3.636_7.peg or 903897.3.637_7.peg | -
R04987 | 2-Octaprenylphenol + proton + Nicotinamide adenine dinucleotide phosphate - reduced + O2 -> 2-Octaprenyl-6-hydroxyphenol + Water + Nicotinamide adenine dinucleotide phosphate | cytosol | 1.14.13.- | 903897.3.3672.peg | -
2-octaprenyl-6-hydroxyphenol methylase | 2-Octaprenyl-6-hydroxyphenol + S-Adenosyl-L-methionine -> 2-Octaprenyl-6-methoxyphenol + S-Adenosyl-L-homocysteine + proton | cytosol | 2.1.1.222, 2.1.1.64 | 903897.3.3048_11.peg or 903897.3.3048_11.peg | -
2-octaprenyl-6-methoxyphenol hydroxylase | 2-Octaprenyl-6-methoxyphenol + O2 -> 2-Octaprenyl-6-methoxy-1,4-benzoquinone + Water | cytosol | 1.14.13.- | 903897.3.3671.peg | -
2-octaprenyl-6-methoxyphenol hydroxylase (anaerobic) | 2-Octaprenyl-6-methoxyphenol + 2 ATP + 3 Water + Nicotinamide adenine dinucleotide -> 2-Octaprenyl-6-methoxy-1,4-benzoquinol + 2 ADP + 3 proton + Nicotinamide adenine dinucleotide - reduced + 2 hydrogenphosphate | cytosol | 1.14.13.- | - | -
2-Octaprenyl-6-methoxy-benzoquinol methylase | 2-Octaprenyl-6-methoxy-1,4-benzoquinol + S-Adenosyl-L-methionine -> 2-Octaprenyl-3-methyl-6-methoxy- 1,4-benzoquinol + S-Adenosyl-L-homocysteine + proton | cytosol | 2.1.1.201 | - | -
2-Octaprenyl-3-methyl-6-methoxy-1,4-benzoquinol hydroxylase (anaerobic) | 2-Octaprenyl-3-methyl-6-methoxy- 1,4-benzoquinol + 2 ATP + 3 Water + Nicotinamide adenine dinucleotide -> 2-Octaprenyl-3-methyl-5-hydroxy-6-methoxy-1,4-benzoquinol + 2 ADP + 3 proton + Nicotinamide adenine dinucleotide - reduced + 2 hydrogenphosphate | cytosol | 1.14.13.- | - | -
3-Dimethylubiquinonol 3-methyltransferase | 2-Octaprenyl-3-methyl-5-hydroxy-6-methoxy-1,4-benzoquinol + S-Adenosyl-L-methionine -> S-Adenosyl-L-homocysteine + proton + Ubiquinol-8 | cytosol | 2.1.1.64 | - | -
2-Octaprenylphenol hydroxylase (anaerobic) | 2-Octaprenylphenol + 2 ATP + 3 Water + Nicotinamide adenine dinucleotide -> 2-Octaprenyl-6-hydroxyphenol + 2 ADP + 3 proton + Nicotinamide adenine dinucleotide - reduced + 2 hydrogenphosphate | cytosol | - | - | -
2 succinyl 6 hydroxy 2 4 cyclohexadiene 1 carboxylate synthase | 2-Oxoglutarate + proton + Isochorismate <-> 2-Succinyl-6-hydroxy-2,4-cyclohexadiene-1-carboxylate + Carbon dioxide + Pyruvate | cytosol | 4.2.99.20, 2.2.1.9 | - | -
O-succinylbenzoate-CoA synthase | 2-Succinyl-6-hydroxy-2,4-cyclohexadiene-1-carboxylate -> Water + o-Succinylbenzoate | cytosol | 4.2.1.- | - | -
o-succinylbenzoate-CoA ligase | ATP + Coenzyme A + o-Succinylbenzoate -> AMP + Diphosphate + O-Succinylbenzoyl-CoA | cytosol | 6.2.1.26 | - | -
naphthoate synthase | O-Succinylbenzoyl-CoA -> Coenzyme A + 1,4-Dihydroxy-2-naphthoate | cytosol | 4.1.3.36 | - | -
1,4-dihydroxy-2-naphthoate octaprenyltransferase | 1,4-Dihydroxy-2-naphthoate + proton + all-trans-Octaprenyl diphosphate -> 2-Demethylmenaquinol 8 + Carbon dioxide + Diphosphate | cytosol | 2.5.1.74 | - | -
S-adenosylmethione:2-demthylmenaquinole methyltransferase (menaquinone 8) | 2-Demethylmenaquinol 8 + S-Adenosyl-L-methionine -> S-Adenosyl-L-homocysteine + proton + Menaquinol 8 | cytosol | 2.1.1.163 | - | -
isochorismate synthase | chorismate <-> Isochorismate | cytosol | 5.4.99.6 | Acinetobacter_baumannii_Naval_18__.RAST.CDS.2813 | -